Histidine metabolism in an organism or community that the file does not name
Subsystem of iSSON_1240 (pascalaldo/bigg_models_data), a genome-scale metabolic model of an organism or community that the file does not name. It holds 10 reactions and 9 genes.
The model file names no subsystems; reactions are grouped by the subsystem or pathway that their identifiers have in BiGG, VMH, KEGG or MetaCyc, so a group may be only a fragment of its pathway.

1. phosphoribosylpyrophosphate synthetase (PRPPS), EC 2.7.6.1
   ATP + alpha-D-Ribose 5-phosphate <-> AMP + H+ + 5-Phospho-alpha-D-ribose 1-diphosphate  (cytosol)
   Genes: SSON_1971

2. ATP phosphoribosyltransferase (ATPPRT), EC 2.4.2.17
   ATP + 5-Phospho-alpha-D-ribose 1-diphosphate -> Diphosphate + 1-(5-Phosphoribosyl)-ATP  (cytosol)
   Genes: SSON_2090

3. phosphoribosyl-ATP pyrophosphatase (PRATPP), EC 3.6.1.31
   H2O + 1-(5-Phosphoribosyl)-ATP -> H+ + Diphosphate + 1-(5-Phosphoribosyl)-AMP  (cytosol)
   Genes: SSON_2097

4. phosphoribosyl-AMP cyclohydrolase (PRAMPC), EC 3.5.4.19
   H2O + 1-(5-Phosphoribosyl)-AMP -> 1-(5-Phosphoribosyl)-5-[(5-phosphoribosylamino)methylideneamino]imidazole-4-carboxamide  (cytosol)
   Genes: SSON_2097

5. 1-(5-phosphoribosyl)-5-[(5-phosphoribosylamino)methylideneamino)imidazole-4-carboxamide isomerase (PRMICI), EC 5.3.1.16
   1-(5-Phosphoribosyl)-5-[(5-phosphoribosylamino)methylideneamino]imidazole-4-carboxamide <-> 5-[(5-phospho-1-deoxyribulos-1-ylamino)methylideneamino]-1-(5-phosphoribosyl)imidazole-4-carboxamide  (cytosol)
   Genes: SSON_2095

6. Imidazole-glycerol-3-phosphate synthase (IG3PS), EC 2.4.2.-, 4.1.3.-, 4.3.2.
   L-Glutamine + 5-[(5-phospho-1-deoxyribulos-1-ylamino)methylideneamino]-1-(5-phosphoribosyl)imidazole-4-carboxamide -> 5-Amino-1-(5-Phospho-D-ribosyl)imidazole-4-carboxamide + D-erythro-1-(Imidazol-4-yl)glycerol 3-phosphate + L-Glutamate + H+  (cytosol)
   Genes: SSON_2094 and SSON_2096

7. imidazoleglycerol-phosphate dehydratase (IGPDH), EC 4.2.1.19
   D-erythro-1-(Imidazol-4-yl)glycerol 3-phosphate -> H2O + 3-(Imidazol-4-yl)-2-oxopropyl phosphate  (cytosol)
   Genes: SSON_2093

8. histidinol-phosphate transaminase (HSTPT), EC 2.6.1.9
   L-Glutamate + 3-(Imidazol-4-yl)-2-oxopropyl phosphate -> 2-Oxoglutarate + L-Histidinol phosphate  (cytosol)
   Genes: SSON_2092

9. histidinol-phosphatase (HISTP), EC 3.1.3.15
   H2O + L-Histidinol phosphate -> L-Histidinol + Phosphate  (cytosol)
   Genes: SSON_2093

10. histidinol dehydrogenase (HISTD), EC 1.1.1.23
   H2O + L-Histidinol + 2 NAD+ -> 3 H+ + L-Histidine + 2 NADH  (cytosol)
   Genes: SSON_2091